A KEGG organism pathway
Organism: Mycobacteroides abscessus ATCC 19977 (Prokaryotes > Bacteria > Actinomycetota > Mycobacteroides)
Projected from a reference pathway through KEGG orthologs, so not all of it need apply to this organism.

Reactions
- Homogentisate => 4-Maleylacetoacetate. Homogentisate + Oxygen <=> 4-Maleylacetoacetate (R02519, EC 1.13.11.5). Catalysed by homogentisate 1,2-dioxygenase: MAB_0890c.
- 4-Fumarylacetoacetate => Fumarate + Acetoacetate. Acetoacetate + Fumarate <=> 4-Fumarylacetoacetate + H2O (R01364, EC 3.7.1.2). Catalysed by fumarylacetoacetase: MAB_0888c.
- Acrylamide => Acrylic acid. Acrylic acid + Ammonia <=> Acrylamide + H2O (R05551, EC 3.5.1.4). Catalysed by amidase: MAB_1674c, MAB_2024, MAB_0724c, MAB_2181c.
- 2-Phenylacetamide => Phenylacetic acid. 2-Phenylacetamide + H2O <=> Phenylacetic acid + Ammonia (R02540, EC 3.5.1.4). Catalysed by amidase: MAB_1674c, MAB_2024, MAB_0724c, MAB_2181c.

The pathway described above: Styrene degradation - Mycobacteroides abscessus ATCC 19977
KEGG pathway mab00643
Class: Metabolism > Xenobiotics biodegradation and metabolism
